Threonine and Lysine Metabolism in Pseudomonas putida KT2440
Subsystem of No description (dengxiao01/model_contorl), a genome-scale metabolic model of Pseudomonas putida KT2440. It holds 4 reactions and 4 genes.
The model file names no subsystems; reactions are grouped by the subsystem or pathway that their identifiers have in BiGG, VMH, KEGG or MetaCyc, so a group may be only a fragment of its pathway.

reaction | equation | compartment | EC | gene rule | PMID
mnxr188900 | succinyl-CoA + (S)-2,3,4,5-tetrahydrodipicolinate + H2O <=> (S)-2-succinylamino-6-oxoheptanedioate + CoA | generic compartment 1 | 2.3.1.117 | dapD;PP_1530 | -
mnxr96085 | L-aspartate + ATP <=> 4-phospho-L-aspartate + ADP | generic compartment 1 | 2.7.2.4 | PP_4473 | -
mnxr97143 | meso-2,6-diaminoheptanedioate <=> (2S,6S)-2,6-diaminoheptanedioate | generic compartment 1 | 5.1.1.7 | dapF;PP_5228 | -
mnxr104300 | succinate + (2S,6S)-2,6-diaminoheptanedioate <=> N-succinyl-(2S,6S)-2,6-diaminoheptanedioate + H2O | generic compartment 1 | 3.5.1.18 | dapE;PP_1525;PP1525 | -